Carbon fixation pathways in prokaryotes in Lactiplantibacillus plantarum WCFS1
Subsystem of model_lp7 (SystemsBioinformatics/pub-data), a genome-scale metabolic model of Lactiplantibacillus plantarum WCFS1. It holds 11 reactions and 16 genes.

- (S)-Malate <=> Fumarate + H2O in the C 00001. R01082 ((S)-Malate<=>Fumarate+H2O), encoded by lp_1112.
- Quinone + Succinate <=> Hydroquinone + Fumarate in the C 00001. R02164 (Quinone+Succinate<=>Hydroquinone+Fumarate), encoded by lp_1425 or lp_0055.
- ATP + Acetate <=> Acetyl phosphate + ADP in the C 00001. R00315 (ATP+Acetate<=>ADP+Acetylphosphate), encoded by lp_0210 or lp_0310.
- Acetyl-CoA + Orthophosphate <=> CoA + Acetyl phosphate in the C 00001. R00230 (Acetyl-CoA+Orthophosphate<=>CoA+Acetylphosphate), encoded by lp_0807.
- Pyruvate + HCO3- + ATP <=> Oxaloacetate + ADP + Orthophosphate in the C 00001. R00344 (ATP+Pyruvate+HCO3-<=>ADP+Orthophosphate+Oxaloacetate), encoded by lp_2136.
- (S)-Malate + NAD+ <=> Oxaloacetate + H+ + NADH in the C 00001. R00342 ((S)-Malate+NAD+<=>Oxaloacetate+NADH+H+), encoded by lp_3150.
- Formate + Tetrahydrofolate + ATP <=> 10-Formyltetrahydrofolate + ADP + Orthophosphate in the C 00001. R00943 (Tetrahydrofolate+Formate+ATP<=>ADP+Orthophosphate+10-Formyltetrahydrofolate), encoded by lp_1779.
- 5,10-Methenyltetrahydrofolate + H2O <=> 10-Formyltetrahydrofolate + H+ in the C 00001. R01655 (5,10-Methenyltetrahydrofolate+H2O<=>10-Formyltetrahydrofolate+H+), encoded by lp_1599.
- Acetyl-CoA + HCO3- + ATP <=> Malonyl-CoA + ADP + Orthophosphate in the C 00001. R00742 (ATP+Acetyl-CoA+HCO3-<=>ADP+Orthophosphate+Malonyl-CoA), encoded by lp_0589 or lp_0590 or lp_0592 or lp_1680 or lp_1678.
- NADP+ + 5,10-Methylenetetrahydrofolate <=> 5,10-Methenyltetrahydrofolate + NADPH in the C 00001. R01220 (5,10-Methylenetetrahydrofolate+NADP+<=>5,10-Methenyltetrahydrofolate+NADPH), encoded by lp_1599.
- Pyruvate + ATP + H2O <=> Phosphoenolpyruvate + AMP + Orthophosphate in the C 00001. R00199 (ATP+Pyruvate+H2O<=>AMP+Phosphoenolpyruvate+Orthophosphate), encoded by lp_1912.